Glyoxylate and dicarboxylate metabolism - Alteromonas stellipolaris LMG 21856
KEGG pathway asp00630
Organism: Alteromonas stellipolaris LMG 21856 (Prokaryotes > Bacteria > other Gammaproteobacteria > Alteromonas)
Genes are placed on KEGG's reference pathway by orthology. The organism may not use every step.
Class: Metabolism > Carbohydrate metabolism

Glyoxylate cycle (module M00012, complete in this genome):
1. Acetyl-CoA + Oxaloacetate <=> Citrate. Citrate + CoA <=> Acetyl-CoA + H2O + Oxaloacetate (R00351, EC 2.3.3.1, 2.3.3.5). Catalysed by citrate synthase: AOR13_1402; 2-methylcitrate synthase: AOR13_334.
2. Citrate <=> cis-Aconitate. Citrate <=> cis-Aconitate + H2O (R01325, EC 4.2.1.3). Catalysed by aconitate hydratase 2 / 2-methylisocitrate dehydratase: AOR13_2777, AOR13_2780; aconitate hydratase A / 2-methylisocitrate dehydratase: AOR13_3166.
3. cis-Aconitate <=> Isocitrate. Isocitrate <=> cis-Aconitate + H2O (R01900, EC 4.2.1.3). Catalysed by aconitate hydratase 2 / 2-methylisocitrate dehydratase: AOR13_2777, AOR13_2780; aconitate hydratase A / 2-methylisocitrate dehydratase: AOR13_3166.
4. Isocitrate => Glyoxylate. Isocitrate <=> Succinate + Glyoxylate (R00479, EC 4.1.3.1). Catalysed by isocitrate/methylisocitrate lyase: AOR13_749.
5. Acetyl-CoA + Glyoxylate <=> (S)-Malate. (S)-Malate + CoA <=> Acetyl-CoA + H2O + Glyoxylate (R00472, EC 2.3.3.9). Catalysed by malate synthase: AOR13_747.
6. (S)-Malate <=> Oxaloacetate. (S)-Malate + NAD+ <=> Oxaloacetate + NADH + H+ (R00342, EC 1.1.1.37). Catalysed by malate dehydrogenase: AOR13_46.

Photorespiration (module M00532, partly present):
1. D-Ribulose 1,5-bisphosphate => 2-Phosphoglycolate + 3-Phospho-D-glycerate. Reaction R03140. No gene is listed for this step.
2. 2-Phosphoglycolate => Glycolate. 2-Phosphoglycolate + H2O <=> Glycolate + Orthophosphate (R01334, EC 3.1.3.18). Catalysed by phosphoglycolate phosphatase: AOR13_1860.
3. Glycolate + Oxygen <=> Glyoxylate + Hydrogen peroxide. Reaction R00475. No gene is listed for this step.
4. Hydrogen peroxide => Oxygen. 2 Hydrogen peroxide <=> Oxygen + 2 H2O (R00009, EC 1.11.1.6). Catalysed by catalase: AOR13_1078, AOR13_13.
5. From the product of step 3: Glyoxylate + L-Glutamate => 2-Oxoglutarate + Glycine. Glycine + 2-Oxoglutarate <=> Glyoxylate + L-Glutamate (R00372, EC 2.6.1.44). Catalysed by alanine-glyoxylate transaminase / serine-glyoxylate transaminase / serine-pyruvate transaminase: AOR13_1500.
  Alternative to step 5: Glyoxylate => Glycine. L-Alanine + Glyoxylate <=> Pyruvate + Glycine (R00369, EC 2.6.1.44). Catalysed by alanine-glyoxylate transaminase / serine-glyoxylate transaminase / serine-pyruvate transaminase: AOR13_1500.
6. Glycine => L-Serine. 5,10-Methylenetetrahydrofolate + Glycine + H2O <=> Tetrahydrofolate + L-Serine (R00945, EC 2.1.2.1). Catalysed by glycine hydroxymethyltransferase: AOR13_3417, AOR13_871.
7. L-Serine + Glyoxylate <=> Hydroxypyruvate + Glycine (R00588, EC 2.6.1.45). Catalysed by alanine-glyoxylate transaminase / serine-glyoxylate transaminase / serine-pyruvate transaminase: AOR13_1500.
8. Hydroxypyruvate => D-Glycerate. D-Glycerate + NAD+ <=> Hydroxypyruvate + NADH + H+ (R01388, EC 1.1.1.29). Catalysed by glycerate dehydrogenase: AOR13_3580.
9. D-Glycerate => 3-Phospho-D-glycerate. ATP + D-Glycerate <=> ADP + 3-Phospho-D-glycerate (R01514, EC 2.7.1.31). Catalysed by D-glycerate 3-kinase: AOR13_1665.
10. From the product of step 7: Glycine => Ammonia. Glycine + Tetrahydrofolate + NAD+ <=> 5,10-Methylenetetrahydrofolate + Ammonia + CO2 + NADH + H+ (R01221, EC 1.4.1.27). Catalysed by glycine cleavage system P protein (glycine dehydrogenase): AOR13_487; dihydrolipoyl dehydrogenase: AOR13_451; glycine cleavage system T protein (aminomethyltransferase): AOR13_485; glycine cleavage system H protein: AOR13_486.

Further reactions:
  Acetyl-CoA => Acetoacetyl-CoA. 2 Acetyl-CoA <=> CoA + Acetoacetyl-CoA (R00238, EC 2.3.1.9). Catalysed by acetyl-CoA C-acetyltransferase: AOR13_1909.
  (2S)-Ethylmalonyl-CoA <=> (2R)-Ethylmalonyl-CoA (R09979, EC 5.1.99.1). Catalysed by methylmalonyl-CoA/ethylmalonyl-CoA epimerase: AOR13_560.
  (S)-Methylmalonyl-CoA => (R)-Methylmalonyl-CoA. (R)-Methylmalonyl-CoA <=> (S)-Methylmalonyl-CoA (R02765, EC 5.1.99.1). Catalysed by methylmalonyl-CoA/ethylmalonyl-CoA epimerase: AOR13_560.
  Glycolaldehyde <=> Glycolate. Glycolaldehyde + NAD+ + H2O <=> Glycolate + NADH + H+ (R01333, EC 1.2.1.21). Catalysed by lactaldehyde dehydrogenase / glycolaldehyde dehydrogenase: AOR13_2924, AOR13_3404.
  Glycolate <=> Glyoxylate. Glycolate + NAD+ <=> Glyoxylate + NADH + H+ (R00717, EC 1.1.1.29). Catalysed by glycerate dehydrogenase: AOR13_3580.
  L-Glutamate => L-Glutamine. ATP + L-Glutamate + Ammonia <=> ADP + Orthophosphate + L-Glutamine (R00253, EC 6.3.1.2). Catalysed by glutamine synthetase: AOR13_275.
  Hydroxypyruvate <=> 2-Hydroxy-3-oxopropanoate (R01394, EC 5.3.1.22). Catalysed by hydroxypyruvate isomerase: AOR13_3175.
  D-Glycerate => 2-Phospho-D-glycerate. D-Glycerate + ATP <=> 2-Phospho-D-glycerate + ADP (R08572, EC 2.7.1.165). Catalysed by glycerate 2-kinase: AOR13_329.
  Acetate => Acetyl-CoA. ATP + Acetate + CoA <=> AMP + Diphosphate + Acetyl-CoA (R00235, EC 6.2.1.1). Catalysed by acetyl-CoA synthetase: AOR13_20.
  4-Hydroxy-2-oxoglutarate <=> Pyruvate + Glyoxylate (R00470, EC 4.1.3.42). Catalysed by 2-dehydro-3-deoxyphosphogluconate aldolase / (4S)-4-hydroxy-2-oxoglutarate aldolase: AOR13_1162, AOR13_154.
  N-Formylderivatives => Formate. 10-Formyltetrahydrofolate + H2O <=> Formate + Tetrahydrofolate (R00944, EC 3.5.1.10). Catalysed by formyltetrahydrofolate deformylase: AOR13_3143, AOR13_3412.

Compounds on the reference map, across all species:
Oxygen; CO2; Ammonia; Pyruvate; Acetyl-CoA; L-Glutamate; 2-Oxoglutarate; Hydrogen peroxide; Acetate; Oxaloacetate; Glycine; Succinate; Glyoxylate; Formate; L-Glutamine; L-Serine; Succinyl-CoA; Propanoyl-CoA; Glycerone phosphate; Butanoyl-CoA; (S)-Malate; Citrate; Glycolate; Hydroxypyruvate; 3-Phospho-D-glycerate; Oxalate; D-Glycerate; Glycolaldehyde; Isocitrate; Oxalyl-CoA; Acetoacetyl-CoA; cis-Aconitate; meso-Tartaric acid; 2-Phospho-D-glycerate; (S)-Methylmalonyl-CoA; Formyl-CoA; Crotonoyl-CoA; Pentanoyl-CoA; (R,R)-Tartaric acid; Dihydroxyfumarate; 2-Phosphoglycolate; 4-Hydroxy-2-oxoglutarate; 2-Hydroxy-3-oxopropanoate; D-Ribulose 1,5-bisphosphate; (R)-Methylmalonyl-CoA; Ethylene glycol; Mesaconate; 3-Ethylmalate; 3-Oxalomalate; 3-Propylmalate; Formyl phosphate; 2-Hydroxy-3-oxoadipate; 2-Hydroxy-3-oxosuccinate; trans-2,3-Epoxysuccinate; (R)-3-Hydroxybutanoyl-CoA; L-threo-3-Methylaspartate; L-Malyl-CoA; L-erythro-3-Methylmalyl-CoA; 2-Methylfumaryl-CoA; N-Formylderivatives; (2S)-Ethylmalonyl-CoA; (2S)-Methylsuccinyl-CoA; (2R)-Ethylmalonyl-CoA; D-Ribulose 1-phosphate

Modules complete in this genome:
  Glyoxylate cycle (M00012)
  Glycine cleavage system (M00621)

Related pathways:
  Glycolysis / Gluconeogenesis; Citrate cycle (TCA cycle); Pentose phosphate pathway; Ascorbate and aldarate metabolism; Fatty acid degradation; Purine metabolism; Alanine, aspartate and glutamate metabolism; Glycine, serine and threonine metabolism; Pyruvate metabolism; Carbon fixation by Calvin cycle; Vitamin B6 metabolism; Nitrogen metabolism
